One subsystem of AGORA2 Escherichia coli KTE99, a genome-scale metabolic model of Escherichia coli KTE99, version 2.01: 21 reactions and 25 genes.

1. Lysine biosynthesis AAA pathway 2/AcetylCoA to Lysine
   N2-Acetyl-L-aminoadipyl-delta-phosphate + NADPH -> N2-Acetyl-L-aminoadipate semialdehyde + NADP+ + phosphate  (cytosol)
   Genes: WP_001289179.1 or WP_000799949.1 or WI3_RS05695

2. N2-(D-1-carboxylethyl)-L-lysine:NADP+ oxidoreductase (L-lysine-forming)
   H2O + Lysopine + NADP+ <-> H+ + L-lysine + NADPH + Pyruvate  (cytosol)
   Genes: WP_001304841.1 or WI3_RS20945

3. Lysine 2,3-aminomutase (EC 5.4.3.2)
   L-lysine <-> (3S)-3,6-Diaminohexanoate  (cytosol)
   Genes: WI3_RS01700

4. lysine decarboxylase, EC 4.1.1.18
   H+ + L-lysine -> 1,5-Diaminopentane + CO2  (cytosol)
   Genes: (WP_000978663.1 or WP_001295380.1) or WI3_RS01790 or WI3_RS21890

5. Cadaverine aminotranferase
   1,5-Diaminopentane + 2-Oxoglutarate -> L-glutamate + H2O + H+ + Piperideine  (cytosol)

6. 5-aminopentanoate:2-oxoglutarate aminotransferase, EC 2.6.1.48
   5-Aminopentanoate + 2-Oxoglutarate <-> L-glutamate + 5-Oxopentanoate  (cytosol)

7. succinyldiaminopimelate transaminase, EC 2.6.1.17
   2-Oxoglutarate + N-Succinyl-LL-2,6-diaminoheptanedioate <-> L-glutamate + N-Succinyl-2-L-amino-6-oxoheptanedioate  (cytosol)
   Genes: 1169371.3.3598_8.peg

8. glutarate-semialdehyde:NAD+ oxidoreductase, EC 1.2.1.20
   H2O + NAD+ + 5-Oxopentanoate <-> Glutarate + 2 H+ + NADH  (cytosol)

9. glutaryl-CoA synthetase, EC 6.2.1.6
   ATP + CoA + Glutarate -> ADP + glutaryl-CoA(5-) + phosphate  (cytosol)

10. Piperideine dehydrogenase, EC 1.5.1
   2 H2O + NAD+ + Piperideine -> 5-Aminopentanoate + H+ + NADH  (cytosol)

11. Lysine racemase
   L-lysine <-> D-lysine  (cytosol)
   Genes: WI3_RS03360 or WI3_RS11265

12. D-2,6-Diaminohexanoic acid 5,6-aminomutase
   D-lysine <-> 2,5-Diaminohexanoate  (cytosol)
   Genes: WP_000045295.1

13. 4-hydroxy-tetrahydrodipicolinate synthase
   L-Aspartate 4-semialdehyde + Pyruvate <-> 4-hydroxy-tetrahydrodipicolinate + H2O + H+  (cytosol)
   Genes: 1169371.3.2635.peg or 1169371.3.753.peg

14. 4-hydroxy-tetrahydrodipicolinate reductase
   4-hydroxy-tetrahydrodipicolinate + H+ + NADH <-> H2O + NAD+ + 2,3,4,5-Tetrahydrodipicolinate  (cytosol)
   Genes: 1169371.3.123.peg

15. tetrahydrodipicolinate succinylase, EC 2.3.1.117
   H2O + Succinyl-CoA + 2,3,4,5-Tetrahydrodipicolinate -> CoA + N-Succinyl-2-L-amino-6-oxoheptanedioate  (cytosol)
   Genes: 1169371.3.272.peg

16. N-acetyl-L,L-diaminopimelate deacetylase, EC 3.5.1.47
   H2O + N6-Acetyl-LL-2,6-diaminoheptanedioate <-> LL-2,6-Diaminoheptanedioate + Acetate  (cytosol)
   Genes: 1169371.3.4116_17.peg

17. diaminopimelate epimerase, EC 5.1.1.7
   LL-2,6-Diaminoheptanedioate <-> meso-2,6-Diaminoheptanedioate  (cytosol)
   Genes: WP_001160646.1 or WI3_RS03635

18. diaminopimelate decarboxylase, EC 4.1.1.20
   meso-2,6-Diaminoheptanedioate + H+ -> CO2 + L-lysine  (cytosol)
   Genes: 1169371.3.2289_21.peg or 1169371.3.4131_22.peg

19. HMR 6975, EC 2.1.1.43
   S-Adenosyl-L-methionine + Peptidyl-L-lysine -> Protein N6-Methyl-L-Lysine + S-Adenosyl-L-homocysteine  (cytosol)
   Genes: WI3_RS12005

20. S-Adenosyl-L-Methionine:Cytochrome-C-L-Lysine N6-Methyltransferase, EC 2.1.1.43
   Protein N6-Methyl-L-Lysine + S-Adenosyl-L-methionine -> Protein N6,N6-dimethyl-L-lysine + S-Adenosyl-L-homocysteine  (cytosol)
   Genes: WI3_RS12005

21. succinyl-diaminopimelate desuccinylase, EC 3.5.1.18
   H2O + N-Succinyl-LL-2,6-diaminoheptanedioate -> LL-2,6-Diaminoheptanedioate + Succinate  (cytosol)
   Genes: 1169371.3.2628.peg

Genes: 1169371.3.123.peg, 1169371.3.2635.peg, 1169371.3.753.peg, WP_001289179.1, WP_000799949.1, WI3_RS05695, WP_001304841.1, WI3_RS20945, WP_000045295.1, 1169371.3.4116_17.peg, 1169371.3.2289_21.peg, 1169371.3.4131_22.peg, WP_001160646.1, WI3_RS03635, WI3_RS12005, WI3_RS01700, WP_000978663.1, WP_001295380.1, WI3_RS01790, WI3_RS21890, WI3_RS03360, WI3_RS11265, 1169371.3.2628.peg, 1169371.3.3598_8.peg, 1169371.3.272.peg

Subsystem: Lysine metabolism